Reactions with no subsystem in Bacillus sp. CAG:988
Subsystem of 1262708.0 (lanl/friendlyNets), a genome-scale metabolic model of Bacillus sp. CAG:988. It holds 151 reactions and 123 genes.

- NAD + (S,S)-2,3-Butanediol <-> NADH + H+ + (S)-Acetoin in the cytosol. (S,S)-Butane-2,3-diol:NAD+ oxidoreductase, encoded by CDE08816.1.
- -> DNA replication in the cytosol. DNA replication, encoded by ((CDE07587.1 or CDE08249.1 or CDE08610.1) and CDE08898.1 and (CDE08880.1 or CDE07746.1) and CDE08986.1 and CDE08752.1 and CDE07725.1 and (CDE08904.1 or CDE08543.1) and CDE08996.1 and CDE08478.1 and CDE08905.1 and CDE07726.1 and CDE08900.1 and CDE07398.1 and CDE08912.1) or CDE08786.1 or CDE08982.1.
- 0.00719528 Siroheme + 0.00719528 Calomide + 0.00719528 Mn2+ + 0.00719528 FAD + 0.0544956 L-Tryptophan + 0.0251172 Phosphatidylglycerol dioctadecanoyl + 0.00719528 Sulfate + 0.00309563 Stearoyllipoteichoic acid (n=24), linked, glucose substituted + 0.0251172 phosphatidylethanolamine dioctadecanoyl + 0.00719528 Fe2+ + 0.00719528 BIOT + 0.193398 L-Arginine + 0.00719528 Heme + 0.00719528 Putrescine + 0.0251172 Stearoylcardiolipin (B. subtilis) + 0.00719528 ACP + 0.00719528 Spermidine + 0.00719528 TPP + 0.00309563 tcam + 0.00719528 FMN + 0.00719528 Ca2+ + 0.00719528 K+ + 0.00719528 GSH + 0.00719528 Zn2+ + 0.307716 L-Valine + 0.00309563 Stearoyllipoteichoic acid (n=24), linked, D-alanine substituted + 0.00719528 Cl- + 0.00719528 Riboflavin + 0.270429 L-Isoleucine + 0.00719528 5-Methyltetrahydrofolate + 0.323695 L-Lysine + 0.00719528 Pyridoxal phosphate + 0.00719528 2-Demethylmenaquinone 8 + 0.0116907 dGTP + 0.00719528 S-Adenosyl-L-methionine + 0.409331 Glycine + 0.176189 L-Phenylalanine + RNA transcription + Protein biosynthesis + 0.161028 L-Proline + 0.00719528 Tetrahydrofolate + 0.0151845 TTP + 0.0424026 GTP + 0.00309563 glycerol teichoic acid (n=45), linked, unsubstituted + 0.11104 L-Tyrosine + 0.186842 L-Threonine + 0.00309563 Stearoyllipoteichoic acid (n=24), linked, unsubstituted + 0.267561 L-Alanine + 0.0261242 CTP + 0.261005 L-Glutamine + 41.2914 ATP + 0.00719528 NADP + 0.056954 L-Cysteine + 0.34746 L-Leucine + 0.00719528 UDP-N-acetylglucosamine + 0.00719528 CoA + 0.00309563 Stearoyllipoteichoic acid (n=24), linked, N-acetyl-D-glucosamine + 0.148326 L-Aspartate + 0.00309563 glycerol teichoic acid (n=45), linked, D-ala substituted + 0.00719528 Mg + 0.00309563 Bactoprenyl diphosphate + 0.00719528 NAD + DNA replication + 0.261005 L-Glutamate + 0.00309563 Peptidoglycan polymer (n subunits) + 0.0151845 dATP + 0.216753 L-Serine + 0.00719528 Menaquinone 8 + 0.148326 L-Asparagine + 41.257 H+ + 0.0819482 L-Histidine + 0.113498 L-Methionine + 0.0116907 dCTP + 0.0282247 UTP + 0.00719528 fe3 + 0.00719528 10-Formyltetrahydrofolate + 0.00309563 glycerol teichoic acid (n=45), linked, glucose substituted + 0.00719528 Ubiquinone-8 + 0.00719528 Co2+ + 0.00719528 Cu2+ -> 0.00719528 Cobinamide + 0.00719528 apo-ACP + 0.00719528 Dimethylbenzimidazole + Biomass + 41.2498 Phosphate + 41.257 ADP + 0.0123825 Peptidoglycan polymer (n-1 subunits) + 45.354 H2O + 0.184897 PPi in the cytosol. biomass, no gene assigned.
- Prenol-45n teichoic acid-glucose substituted + Peptidoglycan polymer (n-1 subunits) <-> glycerol teichoic acid (n=45), linked, glucose substituted + H+ + Undecaprenylphosphate in the cytosol. Teichoic acid (glucose substituted) export (EC 3.6.3.40), encoded by CDE08300.1.
- Prenol-45n teichoic acid + Peptidoglycan polymer (n-1 subunits) <-> glycerol teichoic acid (n=45), linked, unsubstituted + H+ + Undecaprenylphosphate in the cytosol. Teichoic acid (unsubstituted) export (EC 3.6.3.40), encoded by CDE08300.1.
- Prenol-45n teichoic acid-alanine substituted + Peptidoglycan polymer (n-1 subunits) <-> glycerol teichoic acid (n=45), linked, D-ala substituted + H+ + Undecaprenylphosphate in the cytosol. Teichoic acid (D-alanine substituted) export (EC 3.6.3.40), encoded by CDE08300.1.
- Undecaprenyl-diphospho-N-acetylmuramoyl--N-acetylglucosamine-L-ala-D-glu-meso-2-6-diaminopimeloyl-D-ala-D-ala + Peptidoglycan polymer (n-1 subunits) <-> Bactoprenyl diphosphate + Peptidoglycan polymer (n subunits) in the cytosol. Peptidoglycan subunit synthesis, encoded by CDE07808.1 or CDE08869.1.
- gly-asp-L + H2O <-> Glycine + L-Aspartate in the cytosol. aminopeptidase (EC 3.4.13.18), encoded by CDE09167.1.
- Gly-Phe + H2O <-> L-Phenylalanine + Glycine in the cytosol. Gly-Phe aminopeptidase (EC 3.4.11.2), encoded by CDE09167.1.
- L-alanylglycine + H2O <-> L-Alanine + Glycine in the cytosol. aminopeptidase (EC 3.4.13.18), encoded by CDE09167.1.
- Gly-Tyr + H2O <-> L-Tyrosine + Glycine in the cytosol. Gly-Try aminopeptidase (EC 3.4.11.2), encoded by CDE09167.1.
- Gly-Gln + H2O <-> L-Glutamine + Glycine in the cytosol. aminopeptidase (EC 3.4.13.18), encoded by CDE09167.1.
- Gly-Cys + H2O <-> L-Cysteine + Glycine in the cytosol. Gly-Cys aminopeptidase (EC 3.4.11.2), encoded by CDE09167.1.
- gly-glu-L + H2O <-> L-Glutamate + Glycine in the cytosol. methionyl aminopeptidase, encoded by CDE09167.1.
- ala-L-glu-L + H2O <-> L-Glutamate + L-Alanine in the cytosol. methionyl aminopeptidase, encoded by CDE09167.1.
- ala-L-Thr-L + H2O <-> L-Threonine + L-Alanine in the cytosol. methionyl aminopeptidase, encoded by CDE09167.1.
- Ala-Gln + H2O <-> L-Alanine + L-Glutamine in the cytosol. aminopeptidase (EC 3.4.13.18), encoded by CDE09167.1.
- ala-L-asp-L + H2O <-> L-Alanine + L-Aspartate in the cytosol. aminopeptidase (EC 3.4.13.18), encoded by CDE09167.1.
- Ala-His + H2O <-> L-Histidine + L-Alanine in the cytosol. aminopeptidase (EC 3.4.13.18), encoded by CDE09167.1.
- met-L-ala-L + H2O + H+ <-> L-Alanine + L-Methionine in the cytosol. methionyl aminopeptidase, encoded by CDE09167.1.
- Gly-Met + H2O <-> Glycine + L-Methionine in the cytosol. aminopeptidase (EC 3.4.13.18), encoded by CDE09167.1.
- Gly-Leu + H2O <-> Glycine + L-Leucine in the cytosol. Gly-Leu aminopeptidase (EC 3.4.11.2), encoded by CDE09167.1.
- gly-asn-L + H2O <-> L-Asparagine + Glycine in the cytosol. methionyl aminopeptidase, encoded by CDE09167.1.
- 1,2-Diacyl-sn-glycerol ditetradec-7-enoyl + ATP -> 1,2-ditetradec-7-enoyl-sn-glycerol 3-phosphate + ADP in the cytosol. diacylglycerol kinase (n-C14:1) (EC 2.7.1.107), encoded by CDE08136.1.
- CTP + 1,2-ditetradec-7-enoyl-sn-glycerol 3-phosphate -> CDP-1,2-ditetradec-7-enoylglycerol + PPi + H+ in the cytosol. CDP-diacylglycerol synthetase (n-C14:1) (EC 2.7.7.41), encoded by CDE07510.1.
- Glycerol-3-phosphate + CDP-1,2-ditetradec-7-enoylglycerol <-> Phosphatidylglycerophosphate ditetradec-7-enoyl + CMP in the cytosol. Phosphatidylglycerol synthase (n-C14:1) (EC 2.7.8.5), encoded by CDE07797.1.
- 1,2-Dianteisoheptadecanoyl-sn-glycerol + ATP <-> 1,2-dianteisoheptadecanoyl-sn-glycerol 3-phosphate + ADP in the cytosol. anteisoheptadecanoyl-Diacylglycerol kinase (EC 2.7.1.107), encoded by CDE08136.1.
- CTP + 1,2-dianteisoheptadecanoyl-sn-glycerol 3-phosphate -> CDP-1,2-dianteisoheptadecanoylglycerol + PPi + H+ in the cytosol. anteisoheptadecanoyl-phosphatidate cytidylyltransferase (EC 2.7.7.41), encoded by CDE07510.1.
- Glycerol-3-phosphate + CDP-1,2-dianteisoheptadecanoylglycerol <-> Dianteisoheptadecanoylphosphatidylglycerophosphate + CMP in the cytosol. anteisoheptadecanoyl-CDPdiacylglycerol:sn-glycerol-3-phosphate 3-phosphatidyltransferase (EC 2.7.8.5), encoded by CDE07797.1.
- Glycerophosphoglycerol + H2O -> Glycerol + H+ + Glycerol-3-phosphate in the cytosol. Glycerophosphodiester phosphodiesterase (Glycerophosphoglycerol) (EC 3.1.4.46), encoded by CDE08713.1.
- Glycerol-3-phosphate + CDP-1,2-diisopentadecanoylglycerol <-> Diisopentadecanoylphosphatidylglycerophosphate + CMP in the cytosol. isopentadecanoyl-CDPdiacylglycerol:sn-glycerol-3-phosphate 3-phosphatidyltransferase (EC 2.7.8.5), encoded by CDE07797.1.
- CDP-1,2-dianteisopentadecanoylglycerol + Glycerol-3-phosphate <-> Dianteisopentadecanoylphosphatidylglycerophosphate + CMP in the cytosol. anteisopentadecanoyl-CDPdiacylglycerol:sn-glycerol-3-phosphate 3-phosphatidyltransferase (EC 2.7.8.5), encoded by CDE07797.1.
- CDP-1,2-dihexadecanoylglycerol + Glycerol-3-phosphate <-> Phosphatidylglycerophosphate dihexadecanoyl + CMP in the cytosol. Phosphatidylglycerol synthase (n-C16:0) (EC 2.7.8.5), encoded by CDE07797.1.
- CDP-1,2-dioctadec-11-enoylglycerol + Glycerol-3-phosphate <-> Phosphatidylglycerophosphate dioctadec-11-enoyl + CMP in the cytosol. Phosphatidylglycerol synthase (n-C18:1) (EC 2.7.8.5), encoded by CDE07797.1.
- Glycerol-3-phosphate + CDP-1,2-diisohexadecanoylglycerol <-> Diisohexadecanoylphosphatidylglycerophosphate + CMP in the cytosol. isohexadecanoyl-CDPdiacylglycerol:sn-glycerol-3-phosphate 3-phosphatidyltransferase (EC 2.7.8.5), encoded by CDE07797.1.
- Glycerol-3-phosphate + CDP-1,2-dioctadecanoylglycerol <-> Phosphatidylglycerophosphate dioctadecanoyl + CMP in the cytosol. Phosphatidylglycerol synthase (n-C18:0) (EC 2.7.8.5), encoded by CDE07797.1.
- H2O + Phosphatidylglycerophosphate dioctadecanoyl -> Phosphate + H+ + Phosphatidylglycerol dioctadecanoyl in the cytosol. phosphatidylglycerol phosphate phosphatase (n-C18:0) (EC 3.1.3.27), no gene assigned.
- 2 Phosphatidylglycerol dioctadecanoyl -> Glycerol + Stearoylcardiolipin (B. subtilis) in the cytosol. stearoyl-cardiolipin synthase, no gene assigned.
- Glycerophosphoserine + H2O <-> L-Serine + H+ + Glycerol-3-phosphate in the cytosol. Glycerophosphodiester phosphodiesterase (Glycerophosphoserine) (EC 3.1.4.46), encoded by CDE08713.1.
- L-Serine + CDP-1,2-dioctadecanoylglycerol -> CMP + 2 H+ + phosphatidylserine dioctadecanoyl in the cytosol. Phosphatidylserine syntase (n-C18:0) (EC 2.7.8.8), no gene assigned.
- phosphatidylserine dioctadecanoyl + 2 H+ -> CO2 + phosphatidylethanolamine dioctadecanoyl in the cytosol. Phosphatidylserine decarboxylase (n-C18:0) (EC 4.1.1.65), no gene assigned.
- CDP-1,2-ditetradecanoylglycerol + Glycerol-3-phosphate <-> Phosphatidylglycerophosphate ditetradecanoyl + CMP in the cytosol. Phosphatidylglycerol synthase (n-C14:0) (EC 2.7.8.5), encoded by CDE07797.1.
- CDP-1,2-diisoheptadecanoylglycerol + Glycerol-3-phosphate <-> Diisoheptadecanoylphosphatidylglycerophosphate + CMP in the cytosol. isoheptadecanoyl-CDPdiacylglycerol:sn-glycerol-3-phosphate 3-phosphatidyltransferase (EC 2.7.8.5), encoded by CDE07797.1.
- Glycerol-3-phosphate + CDP-1,2-diisotetradecanoylglycerol <-> Diisotetradecanoylphosphatidylglycerophosphate + CMP in the cytosol. isotetradecanoyl-CDPdiacylglycerol:sn-glycerol-3-phosphate 3-phosphatidyltransferase (EC 2.7.8.5), encoded by CDE07797.1.
- Glycerol-3-phosphate + CDP-1,2-didodecanoylglycerol <-> Phosphatidylglycerophosphate didodecanoyl + CMP in the cytosol. Phosphatidylglycerol synthase (n-C12:0) (EC 2.7.8.5), encoded by CDE07797.1.
- Glycerol-3-phosphate + CDP-1,2-dihexadec-9-enoylglycerol <-> Phosphatidylglycerophosphate dihexadec-9-enoyl + CMP in the cytosol. Phosphatidylglycerol synthase (n-C16:1) (EC 2.7.8.5), encoded by CDE07797.1.
- NADPH + 13-methyl-3-oxo-tetra-decanoyl-ACP + H+ <-> NADP + 13-methyl-3-hydroxy-tetra-decanoyl-ACP in the cytosol. 13-methyl-3-oxo-tetra-decanoyl-ACP:NADP+ oxidoreductase (EC 1.1.1.0), encoded by CDE08252.1.
- 8-methyl-3-oxo-nonanoyl-ACP + NADPH + H+ <-> 8-methyl-3-hydroxy-nonanoyl-ACP + NADP in the cytosol. 8-methyl-3-oxo-nonanoyl-ACP:NADP+ oxidoreductase (EC 1.1.1.0), encoded by CDE08252.1.
- TTP + NAD -> dTDP + NADP + H+ in the cytosol. NAD kinase (dTTP) (EC 2.7.1.23), encoded by CDE07516.1.
- Palmitoyllipoteichoic acid (n=24), linked, unsubstituted + 24 UDP-N-acetylglucosamine <-> Palmitoyllipoteichoic acid (n=24), linked, N-acetyl-D-glucosamine + 24 UDP in the cytosol. palmitoyl-lipoteichoic acid synthesis (n=24), linked, N-acetylglucosamine substituted (EC 2.7.8.-), encoded by CDE08853.1.
- gly-pro-L + H2O -> L-Proline + Glycine in the cytosol. methionyl aminopeptidase, encoded by CDE09167.1.
- 3-Oxooctodecanoyl-ACP + NADPH + H+ <-> 3-Hydroxyoctodecanoyl-ACP + NADP in the cytosol. 3-Hydroxyoctodecanoyl-ACP:NADP+ oxidoreductase (EC 1.1.1.0), encoded by CDE08252.1.
- N-Acetyl-D-glucosamine(anhydrous)N-Acetylmuramyl-tetrapeptide + H2O <-> N-Acetyl-D-glucosamine + 1,6-anhydrous-N-Acetylmuramyl-tetrapeptide in the cytosol. N-Acetyl-D-glucosamine(anhydrous)N-Acetylmuramyl-tetrapeptide beta -1,4-N-acetylglucosaminidase, encoded by CDE07265.1.
- H2O + 1,6-anhydrous-N-Acetylmuramyl-tetrapeptide <-> L-alanine-D-glutamate-meso-2,6-diaminoheptanedioate-D-alanine + 1,6-anhydrous-N-Acetylmuramate in the cytosol. anhydrous-N-Acetylmuramyl-tetrapeptide amidase, encoded by CDE09031.1.
- H2O + N-Acetyl-D-glucosamine(anhydrous)N-Acetylmuramyl-tetrapeptide <-> L-alanine-D-glutamate-meso-2,6-diaminoheptanedioate-D-alanine + N-Acetyl-D-glucosamine(anhydrous)N-Acetylmuramic acid in the cytosol. N-Acetyl-D-glucosamine(anhydrous)N-Acetylmuramyl-tetrapeptide amidase, encoded by CDE09031.1.
- N-Acetyl-D-glucosamine(anhydrous)N-Acetylmuramyl-tripeptide + H2O <-> L-alanine-D-glutamate-meso-2,6-diaminoheptanedioate + N-Acetyl-D-glucosamine(anhydrous)N-Acetylmuramic acid in the cytosol. N-Acetyl-D-glucosamine(anhydrous)N-Acetylmuramyl-tripeptide amidase, encoded by CDE09031.1.
- 1,6-anhydrous-N-Acetylmuramyl-tripeptide + H2O <-> 1,6-anhydrous-N-Acetylmuramate + L-alanine-D-glutamate-meso-2,6-diaminoheptanedioate in the cytosol. anhydrous-N-Acetylmuramyl-tripeptide amidase, encoded by CDE09031.1.
- L-Lactate + Ubiquinone-8 -> Ubiquinol-8 + Pyruvate in the cytosol. lactate oxidation (EC 1.1.2.3), encoded by CDE09043.1.
- UTP + Pyruvate -> UDP + Phosphoenolpyruvate + H+ in the cytosol. UTP:pyruvate 2-O-phosphotransferase (EC 2.7.1.40), encoded by CDE08158.1 or CDE08985.1.
- CO2 + Acetyl-CoA + Reducedferredoxin + H+ <-> CoA + Oxidizedferredoxin + Pyruvate in the cytosol. pyruvate ferredoxin oxidoreductase (EC 1.2.7.1), encoded by CDE08272.1.
- Pyruvate + CTP -> CDP + Phosphoenolpyruvate + H+ in the cytosol. CTP:pyruvate 2-O-phosphotransferase (EC 2.7.1.40), encoded by CDE08158.1 or CDE08985.1.
- H2O + ATP + CO2 + Pyruvate -> ADP + Phosphate + Oxaloacetate + 2 H+ in the cytosol. pyruvate carboxylase, no gene assigned.
- 1,2-Diisopentadecanoyl-sn-glycerol + ATP <-> 1,2-diisopentadecanoyl-sn-glycerol 3-phosphate + ADP in the cytosol. isopentadecanoyl-Diacylglycerol kinase (EC 2.7.1.107), encoded by CDE08136.1.
- CTP + 1,2-diisopentadecanoyl-sn-glycerol 3-phosphate -> PPi + H+ + CDP-1,2-diisopentadecanoylglycerol in the cytosol. isopentadecanoyl-phosphatidate cytidylyltransferase (EC 2.7.7.41), encoded by CDE07510.1.
- Anteisopentadecanoyllipoteichoic acid (n=24), linked, unsubstituted + 24 UDP-N-acetylglucosamine <-> Anteisopentadecanoyllipoteichoic acid (n=24), linked, N-acetyl-D-glucosamine + 24 UDP in the cytosol. anteisopentadecanoyl-lipoteichoic acid synthesis (n=24), linked, N-acetylglucosamine substituted (EC 2.7.8.-), encoded by CDE08853.1.
- 1,2-Diacyl-sn-glycerol dioctadec-11-enoyl + ATP <-> 1,2-dioctadec-11-enoyl-sn-glycerol 3-phosphate + ADP in the cytosol. diacylglycerol kinase (n-C18:1) (EC 2.7.1.107), encoded by CDE08136.1.
- CTP + 1,2-dioctadec-11-enoyl-sn-glycerol 3-phosphate -> PPi + H+ + CDP-1,2-dioctadec-11-enoylglycerol in the cytosol. CDP-diacylglycerol synthetase (n-C18:1) (EC 2.7.7.41), encoded by CDE07510.1.
- 1,2-Diacyl-sn-glycerol dihexadecanoyl + ATP -> 1,2-dihexadecanoyl-sn-glycerol 3-phosphate + ADP in the cytosol. diacylglycerol kinase (n-C16:0) (EC 2.7.1.107), encoded by CDE08136.1.
- CTP + 1,2-dihexadecanoyl-sn-glycerol 3-phosphate -> PPi + H+ + CDP-1,2-dihexadecanoylglycerol in the cytosol. CDP-diacylglycerol synthetase (n-C16:0) (EC 2.7.7.41), encoded by CDE07510.1.
- 4-methyl-3-oxo-pentanoyl-ACP + NADPH + H+ <-> 4-methyl-3-hydroxy-pentanoyl-ACP + NADP in the cytosol. 4-methyl-3-oxo-pentanoyl-ACP:NADP+ oxidoreductase (EC 1.1.1.0), encoded by CDE08252.1.
- 10-methyl-3-oxo-undecanoyl-ACP + NADPH + H+ <-> 10-methyl-3-hydroxy-undecanoyl-ACP + NADP in the cytosol. 10-methyl-3-oxo-undecanoyl-ACP:NADP+ oxidoreductase (EC 1.1.1.0), encoded by CDE08252.1.
- 5-methyl-3-oxo-hexanoyl-ACP + NADPH + H+ <-> 5-methyl-3-hydroxy-hexanoyl-ACP + NADP in the cytosol. 5-methyl-3-oxo-hexanoyl-ACP:NADP+ oxidoreductase (EC 1.1.1.0), encoded by CDE08252.1.
- GMP + H+ + dATP <-> GDP + dADP in the cytosol. guanylate kinase (GMP:dATP), encoded by CDE08233.1.
- -> RNA transcription in the cytosol. RNA transcription, encoded by (CDE08964.1 or CDE08971.1) and CDE09292.1 and CDE08785.1 and CDE08437.1 and (CDE08964.1 or CDE08971.1) and CDE08803.1.
- two linked disacharide pentapeptide and tetrapeptide murein units (uncrosslinked, middle of chain) + H2O <-> D-Alanine + two linked disacharide tetrapeptide murein units (uncrosslinked, middle of chain) in the cytosol. murein D,D-carboxypeptidase (murein5p4p) (periplasm) (EC 3.4.16.4), encoded by CDE08066.1 or CDE08245.1 or CDE07743.1 or CDE07742.1 or CDE09380.1.
- two disacharide linked murein units, pentapeptide crosslinked tetrapeptide (A2pm->D-ala) (middle of chain) + H2O <-> D-Alanine + two disacharide linked murein units, tetrapeptide corsslinked tetrapeptide (A2pm->D-ala) (middle of chain) in the cytosol. murein D,D-carboxypeptidase (murein5px4p) (periplasm) (EC 3.4.16.4), encoded by CDE08066.1 or CDE08245.1 or CDE07743.1 or CDE07742.1 or CDE09380.1.
- 45 ATP + 45 D-Alanine + Prenol-45n teichoic acid -> 45 PPi + 45 AMP + 90 H+ + Prenol-45n teichoic acid-alanine substituted in the cytosol. D-alanine-poly(phosphoribitol) ligase (EC 6.1.1.13), no gene assigned.
- 24 ATP + 24 D-Alanine + Stearoyllipoteichoic acid (n=24), linked, unsubstituted -> 24 PPi + 24 AMP + 48 H+ + Stearoyllipoteichoic acid (n=24), linked, D-alanine substituted in the cytosol. stearoyl-lipoteichoic acid synthesis (n=24), unlinked, D-alanine substituted, no gene assigned.
- two disacharide linked murein units, tetrapeptide corsslinked tetrapeptide (A2pm->D-ala) (middle of chain) + H2O <-> two linked disacharide tetrapeptide murein units (uncrosslinked, middle of chain) in the cytosol. murein D,D-endopeptidase (murein4px4p) (periplasm), encoded by CDE08066.1 or CDE08245.1 or CDE07743.1 or CDE07742.1 or CDE09380.1.
- 7-methyl-3-oxo-octanoyl-ACP + NADPH + H+ <-> 7-methyl-3-hydroxy-octanoyl-ACP + NADP in the cytosol. 7-methyl-3-oxo-octanoyl-ACP:NADP+ oxidoreductase (EC 1.1.1.0), encoded by CDE08252.1.
- Aminoacetaldehyde + H2O + NAD -> NADH + Glycine + 2 H+ in the cytosol. aldehyde dehydrogenase (aminoacetaldehyde, NAD), encoded by CDE07272.1.
- Ala-Leu + H2O -> L-Leucine + L-Alanine in the cytosol. aminopeptidase (EC 3.4.13.18), encoded by CDE09167.1.
- -> Protein biosynthesis in the cytosol. Protein biosynthesis, encoded by (CDE07472.1 and CDE08944.1 and CDE08927.1 and CDE08879.1 and CDE08947.1 and CDE08958.1 and CDE08416.1 and CDE07983.1 and CDE08429.1 and CDE07490.1 and CDE08426.1 and CDE07488.1 and CDE08748.1 and CDE08435.1 and CDE07473.1 and CDE08420.1 and CDE08171.1 and CDE08417.1 and CDE08412.1 and CDE08322.1 and CDE08448.1 and CDE08413.1 and CDE09059.1 and CDE07883.1 and CDE09113.1 and CDE08423.1 and CDE08320.1 and CDE08897.1 and CDE08877.1 and CDE08063.1 and CDE08415.1 and CDE08425.1 and CDE07893.1 and CDE08431.1 and CDE08661.1 and CDE08414.1 and CDE09388.1 and CDE08182.1 and CDE08419.1 and CDE08995.1 and CDE08490.1 and CDE08422.1 and CDE07514.1 and CDE08956.1 and CDE08428.1 and CDE08064.1 and CDE08427.1 and CDE08881.1 and CDE09337.1 and CDE08687.1 and CDE07394.1 and CDE08430.1 and CDE08438.1 and CDE07881.1 and CDE07648.1 and CDE08860.1 and CDE09335.1 and CDE08688.1 and CDE08436.1 and CDE08418.1 and CDE07541.1 and CDE08421.1 and CDE09282.1 and CDE08424.1) or CDE08961.1 or CDE08939.1 or CDE08955.1.
- 14-methyl-3-oxo-pentadecanoyl-ACP + NADPH + H+ <-> 14-methyl-3-hydroxy-pentadecanoyl-ACP + NADP in the cytosol. 14-methyl-3-oxo-pentadecanoyl-ACP:NADP+ oxidoreductase (EC 1.1.1.0), encoded by CDE08252.1.
- 6-methyl-3-oxo-octanoyl-ACP + NADPH + H+ <-> 6-methyl-3-hydroxy-octanoyl-ACP + NADP in the cytosol. 6-methyl-3-oxo-octanoyl-ACP:NADP+ oxidoreductase (EC 1.1.1.0), encoded by CDE08252.1.
- Glyoxalate + H2O + NAD <-> Oxalate + NADH + 2 H+ in the cytosol. aldehyde dehydrogenase (glyoxylate, NAD), encoded by CDE07272.1.
- 12-methyl-3-oxo-tetra-decanoyl-ACP + NADPH + H+ <-> 12-methyl-3-hydroxy-tetra-decanoyl-ACP + NADP in the cytosol. 12-methyl-3-oxo-tetra-decanoyl-ACP:NADP+ oxidoreductase (EC 1.1.1.0), encoded by CDE08252.1.
- 1,2-Diisohexadecanoyl-sn-glycerol + ATP -> ADP + 1,2-diisohexadecanoyl-sn-glycerol 3-phosphate in the cytosol. isohexadecanoyl-Diacylglycerol kinase (EC 2.7.1.107), encoded by CDE08136.1.
- CTP + 1,2-diisohexadecanoyl-sn-glycerol 3-phosphate -> PPi + CDP-1,2-diisohexadecanoylglycerol + H+ in the cytosol. isohexadecanoyl-phosphatidate cytidylyltransferase (EC 2.7.7.41), encoded by CDE07510.1.
- 1,2-Diacyl-sn-glycerol dioctadecanoyl + ATP -> ADP + 1,2-dioctadecanoyl-sn-glycerol 3-phosphate in the cytosol. diacylglycerol kinase (n-C18:0) (EC 2.7.1.107), encoded by CDE08136.1.
- 1,2-dioctadecanoyl-sn-glycerol 3-phosphate + CTP -> CDP-1,2-dioctadecanoylglycerol + PPi + H+ in the cytosol. CDP-diacylglycerol synthetase (n-C18:0) (EC 2.7.7.41), encoded by CDE07510.1.
- 14-methyl-3-oxo-hexa-decanoyl-ACP + NADPH + H+ <-> 14-methyl-3-hydroxy-hexa-decanoyl-ACP + NADP in the cytosol. 14-methyl-3-oxo-hexa-decanoyl-ACP:NADP+ oxidoreductase (EC 1.1.1.0), encoded by CDE08252.1.
- 11-methyl-3-oxo-dodecanoyl-ACP + NADPH + H+ <-> 11-methyl-3-hydroxy-dodecanoyl-ACP + NADP in the cytosol. 11-methyl-3-oxo-dodecanoyl-ACP:NADP+ oxidoreductase (EC 1.1.1.0), encoded by CDE08252.1.
- 15-methyl-3-oxo-hexa-decanoyl-ACP + NADPH + H+ <-> 15-methyl-3-hydroxy-hexa-decanoyl-ACP + NADP in the cytosol. 15-methyl-3-oxo-hexa-decanoyl-ACP:NADP+ oxidoreductase (EC 1.1.1.0), encoded by CDE08252.1.
- 1,2-Diisoheptadecanoyl-sn-glycerol + ATP <-> 1,2-diisoheptadecanoyl-sn-glycerol 3-phosphate + ADP in the cytosol. isoheptadecanoyl-Diacylglycerol kinase (EC 2.7.1.107), encoded by CDE08136.1.
- CTP + 1,2-diisoheptadecanoyl-sn-glycerol 3-phosphate -> PPi + H+ + CDP-1,2-diisoheptadecanoylglycerol in the cytosol. isoheptadecanoyl-phosphatidate cytidylyltransferase (EC 2.7.7.41), encoded by CDE07510.1.
- Maltohexaose + H2O <-> D-Glucose + Maltopentaose in the cytosol. Maltodextrin glucosidase (maltohexaose), encoded by CDE09384.1.
- Maltopentaose + H2O <-> Maltotetraose + D-Glucose in the cytosol. Maltodextrin glucosidase (maltopentaose), encoded by CDE09384.1.
- D-Glucose + Amylotriose -> H2O + Maltotetraose in the cytosol. Maltodextrin glucosidase (maltotetraose), no gene assigned.
- Maltopentaose -> Amylose in the cytosol. alpha-amylase, no gene assigned.
- Amylose -> Glycogen in the cytosol. 1,4-alpha-glucan branching enzyme (EC 2.4.1.18), no gene assigned.
- UDP + Glycogen -> UDP-glucose + glycogen(n-1) in the cytosol. glycogen synthase (UDPGlc), no gene assigned.
- 30 UDP-N-acetyl-D-galactosamine + H2O + 30 UDP-glucose -> 30 UDP + 30 H+ + 30 UMP + tcam in the cytosol. TECA4S, no gene assigned.
- UDP-glucose + 1,2-Diacyl-sn-glycerol dioctadecanoyl -> Monoglucosyl-1,2 distearoylglycerol + UDP in the cytosol. stearoyl-UDP-glucosyltransferase (monoglucosyl), no gene assigned.
- UDP-glucose + Monoglucosyl-1,2 distearoylglycerol -> UDP + Diglucosyl-1,2 distearoylglycerol in the cytosol. stearoyl-UDP-glucosyltransferase (diglucosyl), no gene assigned.
- Diglucosyl-1,2 distearoylglycerol + 24 CDPglycerol -> 24 CMP + 24 H+ + Stearoyllipoteichoic acid (n=24), linked, unsubstituted in the cytosol. stearoyl-lipoteichoic acid synthesis (n=24), linked, unsubstituted (EC 2.7.8.12), no gene assigned.
- Stearoyllipoteichoic acid (n=24), linked, unsubstituted + 24 UDP-N-acetylglucosamine <-> Stearoyllipoteichoic acid (n=24), linked, N-acetyl-D-glucosamine + 24 UDP in the cytosol. stearoyl-lipoteichoic acid synthesis (n=24), linked, N-acetylglucosamine substituted (EC 2.7.8.-), encoded by CDE08853.1.
- 24 UDP-glucose + Stearoyllipoteichoic acid (n=24), linked, unsubstituted -> 24 UDP + Stearoyllipoteichoic acid (n=24), linked, glucose substituted in the cytosol. stearoyl-lipoteichoic acid synthesis (n=24), linked, glucose substituted (EC 2.4.1.52), no gene assigned.
- 45 UDP-glucose + Prenol-45n teichoic acid -> 45 UDP + Prenol-45n teichoic acid-glucose substituted in the cytosol. Poly(glycerol-phosphate) alpha-glucosyltransferase (EC 2.4.1.52), no gene assigned.
- Phosphate + Glycogen -> Glucose-1-phosphate + glycogen(n-1) in the cytosol. 1,4-alpha-glucan-branching enzyme, no gene assigned.
- H2O + 2 Glucose-1-phosphate -> 2 Phosphate + Maltose in the cytosol. alpha-D-Glucose-1-phosphate:alpha-D-glucose-1-phosphate 4-alpha-D-glucosyltransferase (dephosphorylating) (EC 2.4.1.139), no gene assigned.
- Isopentadecanoyllipoteichoic acid (n=24), linked, unsubstituted + 24 UDP-N-acetylglucosamine <-> Isopentadecanoyllipoteichoic acid (n=24), linked, N-acetyl-D-glucosamine + 24 UDP in the cytosol. isopentadecanoyl-lipoteichoic acid synthesis (n=24), linked, N-acetylglucosamine substituted (EC 2.7.8.-), encoded by CDE08853.1.
- Menaquinone 8 + L-Lactate -> Menaquinol 8 + Pyruvate in the cytosol. L-Lactate dehydrogenase (menaquinone) (EC 1.1.2.3), encoded by CDE09043.1.
- 1,2-Dianteisopentadecanoyl-sn-glycerol + ATP <-> ADP + 1,2-dianteisopentadecanoyl-sn-glycerol 3-phosphate in the cytosol. anteisopentadecanoyl-Diacylglycerol kinase (EC 2.7.1.107), encoded by CDE08136.1.
- 1,2-dianteisopentadecanoyl-sn-glycerol 3-phosphate + CTP -> PPi + H+ + CDP-1,2-dianteisopentadecanoylglycerol in the cytosol. anteisopentadecanoyl-phosphatidate cytidylyltransferase (EC 2.7.7.41), encoded by CDE07510.1.
- 9-methyl-3-oxo-decanoyl-ACP + NADPH + H+ <-> 9-methyl-3-hydroxy-decanoyl-ACP + NADP in the cytosol. 9-methyl-3-oxo-decanoyl-ACP:NADP+ oxidoreductase (EC 1.1.1.0), encoded by CDE08252.1.
- H2O + Glycerone-phosphate -> Glycerone + Phosphate in the cytosol. Glycerone phosphate phosphohydrolase (alkaline optimum) (EC 3.1.3.1, 3.1.3.2), encoded by CDE07706.1.
- D-glucose-6-phosphate <-> D-fructose-6-phosphate in the cytosol. D-glucose-6-phosphate aldose-ketose-isomerase (EC 5.3.1.9), encoded by CDE08359.1.
- PPi + D-fructose-6-phosphate -> Phosphate + H+ + D-fructose-1,6-bisphosphate in the cytosol. diphosphate:D-fructose-6-phosphate 1-phosphotransferase (EC 2.7.1.90), no gene assigned.
- 3-Hydroxyisobutyrate + NAD <-> 3-Oxo-2-methylpropanoate + NADH + H+ in the cytosol. 3-Hydroxy-2-methylpropanoate:NAD+ oxidoreductase (EC 1.1.1.31), encoded by CDE09035.1.
- Isohexadecanoyllipoteichoic acid (n=24), linked, unsubstituted + 24 UDP-N-acetylglucosamine <-> Isohexadecanoyllipoteichoic acid (n=24), linked, N-acetyl-D-glucosamine + 24 UDP in the cytosol. isohexadecanoyl-lipoteichoic acid synthesis (n=24), linked, N-acetylglucosamine substituted (EC 2.7.8.-), encoded by CDE08853.1.
- three disacharide linked murein units (tetrapeptide crosslinked tetrapeptide (A2pm->D-ala) & tetrapeptide corsslinked tetrapeptide (A2pm->D-ala)) (middle of chain) + H2O <-> three disacharide linked murein units (tetrapeptide crosslinked tetrapeptide (A2pm->D-ala), one uncrosslinked tetrapaptide) (middle of chain) in the cytosol. murein D,D-endopeptidase (murein4px4px4p) (periplasm), encoded by CDE08066.1 or CDE08245.1 or CDE07743.1 or CDE07742.1 or CDE09380.1.
- 1,2-Diacyl-sn-glycerol didodecanoyl + ATP -> ADP + 1,2-didodecanoyl-sn-glycerol 3-phosphate in the cytosol. diacylglycerol kinase (n-C12:0) (EC 2.7.1.107), encoded by CDE08136.1.
- 1,2-didodecanoyl-sn-glycerol 3-phosphate + CTP -> CDP-1,2-didodecanoylglycerol + PPi + H+ in the cytosol. CDP-diacylglycerol synthetase (n-C12:0) (EC 2.7.7.41), encoded by CDE07510.1.
- 6-methyl-3-oxo-heptanoyl-ACP + NADPH + H+ <-> 6-methyl-3-hydroxy-heptanoyl-ACP + NADP in the cytosol. 6-methyl-3-oxo-heptanoyl-ACP:NADP+ oxidoreductase (EC 1.1.1.0), encoded by CDE08252.1.
- Triphosphate + AMP <-> ADP + PPi in the cytosol. adenylate kinase (Inorganic triphosphate), encoded by CDE08433.1.
- 8-methyl-3-oxo-decanoyl-ACP + NADPH + H+ <-> 8-methyl-3-hydroxy-decanoyl-ACP + NADP in the cytosol. 8-methyl-3-oxo-decanoyl-ACP:NADP+ oxidoreductase (EC 1.1.1.0), encoded by CDE08252.1.
- 4-methyl-3-oxo-hexanoyl-ACP + NADPH + H+ <-> 4-methyl-3-hydroxy-hexanoyl-ACP + NADP in the cytosol. 4-methyl-3-oxo-hexanoyl-ACP:NADP+ oxidoreductase (EC 1.1.1.0), encoded by CDE08252.1.
- Myristoyllipoteichoic acid (n=24), linked, unsubstituted + 24 UDP-N-acetylglucosamine <-> Myristoyllipoteichoic acid (n=24), linked, N-acetyl-D-glucosamine + 24 UDP in the cytosol. myristoyl-lipoteichoic acid synthesis (n=24), linked, N-acetylglucosamine substituted (EC 2.7.8.-), encoded by CDE08853.1.
- 1,2-Diisotetradecanoyl-sn-glycerol + ATP <-> ADP + 1,2-diisotetradecanoyl-sn-glycerol 3-phosphate in the cytosol. isotetradecanoyl-Diacylglycerol kinase (EC 2.7.1.107), encoded by CDE08136.1.
- 1,2-diisotetradecanoyl-sn-glycerol 3-phosphate + CTP -> CDP-1,2-diisotetradecanoylglycerol + PPi + H+ in the cytosol. isotetradecanoyl-phosphatidate cytidylyltransferase (EC 2.7.7.41), encoded by CDE07510.1.
- 10-methyl-3-oxo-dodecanoyl-ACP + NADPH + H+ <-> 10-methyl-3-hydroxy-dodecanoyl-ACP + NADP in the cytosol. 10-methyl-3-oxo-dodecanoyl-ACP:NADP+ oxidoreductase (EC 1.1.1.0), encoded by CDE08252.1.
- 12-methyl-3-oxo-tridecanoyl-ACP + NADPH + H+ <-> 12-methyl-3-hydroxy-tridecanoyl-ACP + NADP in the cytosol. 12-methyl-3-oxo-tridecanoyl-ACP:NADP+ oxidoreductase (EC 1.1.1.0), encoded by CDE08252.1.
- Isotetradecanoyllipoteichoic acid (n=24), linked, unsubstituted + 24 UDP-N-acetylglucosamine <-> Isotetradecanoyllipoteichoic acid (n=24), linked, N-acetyl-D-glucosamine + 24 UDP in the cytosol. isotetradecanoyl-lipoteichoic acid synthesis (n=24), linked, N-acetylglucosamine substituted (EC 2.7.8.-), encoded by CDE08853.1.
- 1,2-Diacyl-sn-glycerol ditetradecanoyl + ATP -> ADP + 1,2-ditetradecanoyl-sn-glycerol 3-phosphate in the cytosol. diacylglycerol kinase (n-C14:0) (EC 2.7.1.107), encoded by CDE08136.1.
- 1,2-ditetradecanoyl-sn-glycerol 3-phosphate + CTP -> PPi + H+ + CDP-1,2-ditetradecanoylglycerol in the cytosol. CDP-diacylglycerol synthetase (n-C14:0) (EC 2.7.7.41), encoded by CDE07510.1.
- 1,2-Diacyl-sn-glycerol dihexadec-9-enoyl + ATP -> ADP + 1,2-dihexadec-9-enoyl-sn-glycerol 3-phosphate in the cytosol. diacylglycerol kinase (n-C16:1) (EC 2.7.1.107), encoded by CDE08136.1.
- 1,2-dihexadec-9-enoyl-sn-glycerol 3-phosphate + CTP -> CDP-1,2-dihexadec-9-enoylglycerol + PPi + H+ in the cytosol. CDP-diacylglycerol synthetase (n-C16:1) (EC 2.7.7.41), encoded by CDE07510.1.
- 5-Hydroxyisourate + H2O -> CO2 + H+ + (R)-Allantoin in the cytosol. rxn04132, no gene assigned.
- H2O + 5-Hydroxyisourate -> Allantoin + CO2 + H+ in the cytosol. rxn04133, no gene assigned.
- NH3 + Glyoxalate -> Iminoglycine + H2O in the cytosol. RXN-13329, no gene assigned.
- all-trans-Heptaprenyl diphosphate + Isopentenyldiphosphate -> Farnesylfarnesylgeraniol + PPi + H+ in the cytosol. rxn12008 (EC 2.5.1.-), no gene assigned.
- Succinylbenzoyl-CoA -> CoA + 1-4-Dihydroxy-2-naphthoate in the cytosol. O-Succinylbenzoyl-CoA 1,4-dihydroxy-2-naphthoate-lyase (EC 4.1.3.36), no gene assigned.
- H2S + 2 O2 -> Sulfate + H+ in the cytosol. Hydrogen sulfide oxidation, no gene assigned.
- Dethiobiotin + H2O + ATP + 2 NAD + H2S -> 2 NADH + PPi + AMP + 3 H+ + BIOT in the cytosol. Biotin synthase, no gene assigned.
- H2O + Adenosine 3-5-bisphosphate -> Phosphate + AMP in the cytosol. Adenosine 3',5'-bisphosphate 3'-phosphohydrolase (EC 3.1.3.7), no gene assigned.
- 45 CDPglycerol + N-Acetyl-beta-D-mannosaminyl-1,4-N-acetyl-D- glucosaminyldiphosphoundecaprenol -> 45 CMP + 45 H+ + Prenol-45n teichoic acid in the cytosol. CDP-glycerol:poly(glycerophosphate) glycerophosphotransferase (EC 2.7.8.12), no gene assigned.
- Phosphate + Deoxyuridine -> Uracil + Ribose 1-phosphate in the cytosol. uridine phosphorylase, no gene assigned.
- NADP + Chlorophyll b -> NADPH + O2 + 7(1)-Hydroxychlorophyll a in the cytosol. RXN-7678, no gene assigned.
- 1-Hydroxy-2-methyl-2-butenyl 4-diphosphate + Protein disulfide + H2O -> 2-C-methyl-D-erythritol2-4-cyclodiphosphate + Protein dithiol in the cytosol. (E)-4-hydroxy-3-methylbut-2-en-1-yl-diphosphate:protein-disulfide (EC 1.17.4.3), no gene assigned.
- NADP + Protein dithiol -> NADPH + H+ + Protein disulfide in the cytosol. protein-dithiol:NADP+ oxidoreductase (EC 1.8.1.8), no gene assigned.

Genes: CDE08816.1, CDE07587.1, CDE08249.1, CDE08610.1, CDE08898.1, CDE08880.1, CDE07746.1, CDE08986.1, CDE08752.1, CDE07725.1, CDE08904.1, CDE08543.1, CDE08996.1, CDE08478.1, CDE08905.1, CDE07726.1, CDE08900.1, CDE07398.1, CDE08912.1, CDE08786.1, CDE08982.1, CDE09384.1, CDE09167.1, CDE07797.1, CDE07510.1, CDE08066.1, CDE08245.1, CDE07743.1, CDE07742.1, CDE09380.1, CDE08136.1, CDE08713.1, CDE08252.1, CDE08158.1, CDE08985.1, CDE07516.1, CDE08853.1, CDE07265.1, CDE09043.1, CDE08272.1, CDE08233.1, CDE08964.1, CDE08971.1, CDE09292.1, CDE08785.1, CDE08437.1, CDE08803.1, CDE07272.1, CDE08300.1, CDE07472.1, CDE08944.1, CDE08927.1, CDE08879.1, CDE08947.1, CDE08958.1, CDE08416.1, CDE07983.1, CDE08429.1, CDE07490.1, CDE08426.1, CDE07488.1, CDE08748.1, CDE08435.1, CDE07473.1, CDE08420.1, CDE08171.1, CDE08417.1, CDE08412.1, CDE08322.1, CDE08448.1, CDE08413.1, CDE09059.1, CDE07883.1, CDE09113.1, CDE08423.1, CDE08320.1, CDE08897.1, CDE08877.1, CDE08063.1, CDE08415.1, CDE08425.1, CDE07893.1, CDE08431.1, CDE08661.1, CDE08414.1, CDE09388.1, CDE08182.1, CDE08419.1, CDE08995.1, CDE08490.1, CDE08422.1, CDE07514.1, CDE08956.1, CDE08428.1, CDE08064.1, CDE08427.1, CDE08881.1, CDE09337.1, CDE08687.1, CDE07394.1, CDE08430.1, CDE08438.1, CDE07881.1, CDE07648.1, CDE08860.1, CDE09335.1, CDE08688.1, CDE08436.1, CDE08418.1, CDE07541.1, CDE08421.1, CDE09282.1, CDE08424.1, CDE08961.1, CDE08939.1, CDE08955.1, CDE09031.1, CDE07706.1, CDE08359.1, CDE09035.1, CDE07808.1, CDE08869.1, CDE08433.1